AGORA2 Escherichia coli KTE26: Purine synthesis
Organism: Escherichia coli KTE26
13 reactions and 14 genes.

reaction | equation | compartment | EC | gene rule | PMID
adenylsuccinate lyase | N6-(1,2-Dicarboxyethyl)-AMP <-> AMP + Fumarate | cytosol | 4.3.2.2 | (WEK_RS16455 or WP_000423742.1) or (WEK_RS16455 or WP_000423742.1) | -
adenylosuccinate lyase | (S)-2-[5-Amino-1-(5-phospho-D-ribosyl)imidazole-4-carboxamido]succinate <-> 5-Amino-1-(5-Phospho-D-ribosyl)imidazole-4-carboxamide + Fumarate | cytosol | 4.3.2.2 | (WP_000423742.1 or WEK_RS16455) or (WP_000423742.1 or WEK_RS16455) | -
Phosphoribosylaminoimidazolecarboxamide Formyltransferase | 10-Formyltetrahydrofolate + 5-Amino-1-(5-Phospho-D-ribosyl)imidazole-4-carboxamide <-> 5-Formamido-1-(5-phospho-D-ribosyl)imidazole-4-carboxamide + 5,6,7,8-Tetrahydrofolate | cytosol | 2.1.2.3 | 1169345.3.4769_12.peg | -
IMP Cyclohydrolase | H2O + IMP <-> 5-Formamido-1-(5-phospho-D-ribosyl)imidazole-4-carboxamide | cytosol | 2.1.2.3, 3.5.4.10 | 1169345.3.4769_12.peg | -
Glutamine Phosphoribosyldiphosphate Amidotransferase | L-glutamine + H2O + 5-Phospho-alpha-D-ribose 1-diphosphate -> L-glutamate + Diphosphate + 5-Phospho-beta-D-ribosylamine | cytosol | 2.4.2.14 | 1169345.3.2883.peg | -
phosphoribosylglycinamide synthetase | ATP + Glycine + 5-Phospho-beta-D-ribosylamine -> ADP + N1-(5-Phospho-D-ribosyl)glycinamide + H+ + phosphate | cytosol | 6.3.4.13 | 1169345.3.4768.peg | -
phosphoribosylglycinamide formyltransferase, irreversible | 10-Formyltetrahydrofolate + N1-(5-Phospho-D-ribosyl)glycinamide -> N2-Formyl-N1-(5-phospho-D-ribosyl)glycinamide + H+ + 5,6,7,8-Tetrahydrofolate | cytosol | 2.1.2.2 | 1169345.3.2377_4.peg or 1169345.3.3048_3.peg | -
Phosphoribosylformylglycinamidine Synthase | ATP + N2-Formyl-N1-(5-phospho-D-ribosyl)glycinamide + L-glutamine + H2O -> ADP + 2-(Formamido)-N1-(5-phospho-D-ribosyl)acetamidine + L-glutamate + H+ + phosphate | cytosol | 6.3.5.3 | 1169345.3.3117_5_6.peg or 1169345.3.3117_5_6.peg | -
phosphoribosylaminoimidazole synthase | ATP + 2-(Formamido)-N1-(5-phospho-D-ribosyl)acetamidine -> ADP + 5-amino-1-(5-phospho-D-ribosyl)imidazole + 2 H+ + phosphate | cytosol | 6.3.3.1 | 1169345.3.3047_8.peg | -
Phosphoribosylaminoimidazole carboxylase | 5-amino-1-(5-phospho-D-ribosyl)imidazole + ATP + Bicarbonate -> 5-amino-1-(5-phospho-D-ribosyl)imidazole-4-carboxylate + ADP + H+ + phosphate | cytosol | 4.1.1.21 | 1169345.3.853_9.peg | -
phosphoribosylaminoimidazolesuccinocarboxamide synthase | 5-amino-1-(5-phospho-D-ribosyl)imidazole-4-carboxylate + L-aspartate + ATP -> (S)-2-[5-Amino-1-(5-phospho-D-ribosyl)imidazole-4-carboxamido]succinate + ADP + H+ + phosphate | cytosol | 6.3.2.6 | 1169345.3.3024_10.peg | -
GAR transformylase-T | ATP + Formate + N1-(5-Phospho-D-ribosyl)glycinamide -> ADP + N2-Formyl-N1-(5-phospho-D-ribosyl)glycinamide + H+ + phosphate | cytosol | 2.1.2.- | WP_000173461.1 or WEK_RS12835 | -
Insosine Kinase | ATP + Inosine -> ADP + H+ + IMP | cytosol | 2.7.1.73 | WEK_RS20335 | -

Genes: WEK_RS16455, WP_000423742.1, 1169345.3.4769_12.peg, 1169345.3.853_9.peg, 1169345.3.2377_4.peg, 1169345.3.3048_3.peg, WP_000173461.1, WEK_RS12835, 1169345.3.2883.peg, WEK_RS20335, 1169345.3.4768.peg, 1169345.3.3047_8.peg, 1169345.3.3024_10.peg, 1169345.3.3117_5_6.peg